Biotin biosynthesis in Acinetobacter baumannii ATCC 17978
Subsystem of Acinetobacter_baumannii_ATCC_17978_SEED_model (yw595/SEED), a genome-scale metabolic model of Acinetobacter baumannii ATCC 17978. It holds 4 reactions and 4 genes.

reaction | equation | compartment | EC | gene rule | PMID
6-Carboxyhexanoyl-CoA:L-alanine C-carboxyhexanoyltransferase | L-Alanine + H+ + Pimeloyl-CoA -> CoA + CO2 + 8-Amino-7-oxononanoate | cytosol | 2.3.1.47 | peg.833 | -
S-Adenosyl-L-methionine:8-amino-7-oxononanoate aminotransferase | S-Adenosyl-L-methionine + 8-Amino-7-oxononanoate <-> 7-8-Diaminononanoate + S-Adenosyl-4-methylthio-2-oxobutanoate | cytosol | 2.6.1.62 | peg.832 | -
7,8-Diaminononanoate:carbon-dioxide cyclo-ligase | ATP + CO2 + 7-8-Diaminononanoate -> ADP + Phosphate + 3 H+ + Dethiobiotin | cytosol | 6.3.3.3 | peg.835 | -
Biotin:CoA ligase (AMP-forming) | PPi + Biotinyl-5-AMP -> ATP + H+ + BIOT | cytosol | 6.2.1.11 | peg.820 | -

Genes: peg.833, peg.820, peg.835, peg.832